One subsystem of AGORA2 Lactobacillus jensenii 115 3 CHN, a genome-scale metabolic model of Lactobacillus jensenii 115 3 CHN, version 2.01: 3 reactions and 5 genes.
Reactions are grouped by the subsystem they have in other AGORA2 strains.

- Water + Trimetaphosphate <=> proton + triphosphate(5-) in the cytoplasm. Trimetaphosphate hydrolase, encoded by WP_006585829.1.
- ATP + Dephospho-CoA + proton <=> Adenine + 2-(5-triphosphoribosyl)-3-dephospho-CoA in the cytoplasm. triphosphoribosyl-dephospho-CoA synthase, encoded by WP_006587432.1 or HMPREF0974_RS03255 or WP_006586519.1.
- Water + Peptide-L-methionine + Oxidized thioredoxin <=> Peptide-L-methionine (R)-S-oxide + Reduced thioredoxin in the cytoplasm. Peptide-methionine thioredoxin-disulfide S-oxidoreductase, encoded by HMPREF0974_RS00630.

Genes: WP_006585829.1, WP_006587432.1, HMPREF0974_RS03255, WP_006586519.1, HMPREF0974_RS00630

Subsystem: Others